Fructose and mannose metabolism in Campylobacter upsaliensis
Subsystem of 28080.85 (emmamglass/PATHGENN), a genome-scale metabolic model of Campylobacter upsaliensis. It holds 8 reactions and 11 genes.
The model file names no subsystems; reactions are grouped by the subsystem or pathway that their identifiers have in BiGG, VMH, KEGG or MetaCyc, so a group may be only a fragment of its pathway.
The model names genes by KEGG entries, such as cux:CUP3940_0643. These are probably homologs, not this organism's own genes.

1. D-Allose-6-Phosphate Aldose-Ketose-Isomerase (rxn08113_c), EC 5.3.1.-
   D-Allose 6-phosphate ⇌ Allulose 6-phosphate  (cytosol)
   Genes: cux:CUP3940_0643

2. Mannose-1-Phosphate Guanylyltransferase (rxn33633_c), EC 2.7.7.13
   D-Mannose1-phosphate + GTP → GDP-mannose + PPi  (cytosol)
   Genes: ful:C4N20_04100 or nkr:NKOR_02795

3. D-Fructose 1-phosphate D-glyceraldehyde-3-phosphate-lyase (rxn38459_c), EC 4.1.2.13
   D-fructose-1-phosphate ⇌ D-Glyceraldehyde + Glycerone-phosphate  (cytosol)
   Genes: cux:CUP3940_0263

4. GDP-6-deoxy-D-mannose:NADP+ 4-oxidoreductase (rxn02440_c), EC 1.1.1.187, 1.1.1.281
   GDP-D-rhamnose + NADP ⇌ NADPH + H+ + GDP-4-dehydro-D-rhamnose  (cytosol)
   Genes: clx:CLAN_0158 or camz:CVIC12175_0180

5. GDP-L-fucose synthase (rxn32399_c), EC 1.1.1.271
   GDP-4-dehydro-D-rhamnose + NADPH + H+ ⇌ GDP-L-fucose + NADP  (cytosol)
   Genes: cux:CUP3940_1441 or cux:CUP3940_1443 or cux:CUP3940_1444

6. GDP-6-deoxy-D-mannose:NAD+ 4-oxidoreductase (rxn02438_c), EC 1.1.1.187, 1.1.1.281
   GDP-D-rhamnose + NAD ⇌ NADH + H+ + GDP-4-dehydro-D-rhamnose  (cytosol)
   Genes: clx:CLAN_0158 or camz:CVIC12175_0180

7. D-Mannose 6-phosphate 1,6-phosphomutase (rxn32754_c), EC 5.4.2.8
   D-Mannose1-phosphate ⇌ D-mannose-6-phosphate  (cytosol)
   Genes: cux:CUP3940_1514

8. L-fucose:NAD+ 1-oxidoreductase (rxn14044_c), EC 1.1.1.122
   L-Fucose + NAD ⇌ L-Fucono-1,5-lactone + NADH + H+  (cytosol)
   Genes: cux:CUP3940_1290